A KEGG organism pathway
Organism: Vibrio vulnificus YJ016 (Prokaryotes > Bacteria > other Gammaproteobacteria > Vibrio)
Projected from a reference pathway through KEGG orthologs, so not all of it need apply to this organism.

## Reaction sequence 1
Step 1: Pimeloyl-[acyl-carrier protein] => 8-Amino-7-oxononanoate. Pimeloyl-[acyl-carrier protein] + L-Alanine <=> 8-Amino-7-oxononanoate + Acyl-carrier protein + CO2 (R10124, EC 2.3.1.47). Catalysed by 8-amino-7-oxononanoate synthase: VV1328.
Step 2: New starting compound: Pimeloyl-CoA => 8-Amino-7-oxononanoate. Pimeloyl-CoA + L-Alanine <=> 8-Amino-7-oxononanoate + CoA + CO2 (R03210, EC 2.3.1.47). Catalysed by 8-amino-7-oxononanoate synthase: VV1328.
Step 3: 8-Amino-7-oxononanoate => 7,8-Diaminononanoate. S-Adenosyl-L-methionine + 8-Amino-7-oxononanoate <=> S-Adenosyl-4-methylthio-2-oxobutanoate + 7,8-Diaminononanoate (R03231, EC 2.6.1.62). Catalysed by adenosylmethionine---8-amino-7-oxononanoate aminotransferase: VV1326.
Step 4: 7,8-Diaminononanoate => Dethiobiotin. ATP + 7,8-Diaminononanoate + CO2 <=> ADP + Orthophosphate + Dethiobiotin (R03182, EC 6.3.3.3). Catalysed by dethiobiotin synthetase: VV1330.
Step 5: Dethiobiotin => Biotin. Dethiobiotin + Sulfur donor + 2 S-Adenosyl-L-methionine + 2 e- + 2 H+ <=> Biotin + 2 L-Methionine + 2 5'-Deoxyadenosine (R01078, EC 2.8.1.6). Catalysed by biotin synthase: VV1327.

## Reaction sequence 2 (genes listed for only part of it)
Step 1: Malonyl-[acyl-carrier protein] => Malonyl-[acp] methyl ester. S-Adenosyl-L-methionine + Malonyl-[acyl-carrier protein] <=> S-Adenosyl-L-homocysteine + Malonyl-[acp] methyl ester (R09543, EC 2.1.1.197). Catalysed by malonyl-CoA O-methyltransferase: VV1329.
Step 2: Malonyl-[acp] methyl ester => 3-Ketoglutaryl-[acp] methyl ester. Malonyl-[acp] methyl ester + Malonyl-[acyl-carrier protein] <=> 3-Ketoglutaryl-[acp] methyl ester + CO2 + Acyl-carrier protein (R10115, EC 2.3.1.179, 2.3.1.41). Catalysed by 3-oxoacyl-[acyl-carrier-protein] synthase I: VV1069, VV2429; 3-oxoacyl-[acyl-carrier-protein] synthase II: VV1277, VV1066.
Step 3: 3-Ketoglutaryl-[acp] methyl ester => 3-Hydroxyglutaryl-[acp] methyl ester. 3-Ketoglutaryl-[acp] methyl ester + NADPH + H+ <=> 3-Hydroxyglutaryl-[acp] methyl ester + NADP+ (R10116, EC 1.1.1.100). Catalysed by 3-oxoacyl-[acyl-carrier protein] reductase: VV1067, VV1275, VVA1037.
Step 4: 3-Hydroxyglutaryl-[acp] methyl ester => Enoylglutaryl-[acp] methyl ester. 3-Hydroxyglutaryl-[acp] methyl ester <=> Enoylglutaryl-[acp] methyl ester + H2O (R10117, EC 4.2.1.59). Catalysed by 3-hydroxyacyl-[acyl-carrier-protein] dehydratase: VV2546.
Step 5: Enoylglutaryl-[acp] methyl ester => Glutaryl-[acp] methyl ester. Reaction R10118. No gene is listed for this step.
Step 6: Glutaryl-[acp] methyl ester => 3-Ketopimeloyl-[acp] methyl ester. Glutaryl-[acp] methyl ester + Malonyl-[acyl-carrier protein] <=> 3-Ketopimeloyl-[acp] methyl ester + CO2 + Acyl-carrier protein (R10119, EC 2.3.1.179, 2.3.1.41). Catalysed by 3-oxoacyl-[acyl-carrier-protein] synthase I: VV1069, VV2429; 3-oxoacyl-[acyl-carrier-protein] synthase II: VV1277, VV1066.
Step 7: 3-Ketopimeloyl-[acp] methyl ester => 3-Hydroxypimeloyl-[acp] methyl ester. 3-Ketopimeloyl-[acp] methyl ester + NADPH + H+ <=> 3-Hydroxypimeloyl-[acp] methyl ester + NADP+ (R10120, EC 1.1.1.100). Catalysed by 3-oxoacyl-[acyl-carrier protein] reductase: VV1067, VV1275, VVA1037.
Step 8: 3-Hydroxypimeloyl-[acp] methyl ester => Enoylpimeloyl-[acp] methyl ester. 3-Hydroxypimeloyl-[acp] methyl ester <=> Enoylpimeloyl-[acp] methyl ester + H2O (R10121, EC 4.2.1.59). Catalysed by 3-hydroxyacyl-[acyl-carrier-protein] dehydratase: VV2546.
Step 9: Enoylpimeloyl-[acp] methyl ester => Pimeloyl-[acyl-carrier protein] methyl ester. Reaction R10122. No gene is listed for this step.
Step 10: Pimeloyl-[acyl-carrier protein] methyl ester => Pimeloyl-[acyl-carrier protein]. Pimeloyl-[acyl-carrier protein] methyl ester + H2O <=> Pimeloyl-[acyl-carrier protein] + Methanol (R09725, EC 3.1.1.85). Catalysed by pimeloyl-[acyl-carrier protein] methyl ester esterase: VV0230.

## Further reactions
* 8-Amino-7-(carboxyamino)nonanoate => Dethiobiotin. 8-Amino-7-(carboxyamino)nonanoate + ATP <=> Dethiobiotin + ADP + Orthophosphate (R12934, EC 6.3.3.3). Catalysed by dethiobiotin synthetase: VV1330.
* Biotin => Biotinyl-5'-AMP. ATP + Biotin <=> Diphosphate + Biotinyl-5'-AMP (R01074, EC 6.3.4.15). Catalysed by BirA family transcriptional regulator, biotin operon repressor / biotin---[acetyl-CoA-carboxylase] ligase: VV3169.
* Biotinyl-5'-AMP => Holo-[carboxylase]. Biotinyl-5'-AMP + Apo-[carboxylase] <=> AMP + Holo-[carboxylase] (R05145, EC 6.3.4.15). Catalysed by BirA family transcriptional regulator, biotin operon repressor / biotin---[acetyl-CoA-carboxylase] ligase: VV3169.

The pathway described above: Biotin metabolism - Vibrio vulnificus YJ016
KEGG pathway vvy00780
Class: Metabolism > Metabolism of cofactors and vitamins

## Modules complete in this genome
* Biotin biosynthesis, pimeloyl-ACP/CoA => biotin (M00123)
